One subsystem of 2702.495 (emmamglass/bacterialvaginosis_interactions), a genome-scale metabolic model of Gardnerella vaginalis: 9 reactions and 6 genes.
The model file names no subsystems; reactions are grouped by the subsystem or pathway that their identifiers have in BiGG, VMH, KEGG or MetaCyc, so a group may be only a fragment of its pathway.
The model names genes by KEGG entries, such as tfr:BR63_04245. These are probably homologs, not this organism's own genes.

1. (E)-4-hydroxy-3-methylbut-2-en-1-yl diphosphate reductase, EC 1.17.1.2
   1-Hydroxy-2-methyl-2-butenyl 4-diphosphate + NADH + H+ → DMAPP + H2O + NAD  (cytosol)
   Genes: tfr:BR63_04245

2. (2E,6E)-farnesyl diphosphate synthetase, EC 2.5.1.1
   Isopentenyldiphosphate + DMAPP → PPi + H+ + Geranyldiphosphate  (cytosol)
   Genes: gva:HMPREF0424_0690

3. (2E,6E)-farnesyl diphosphate synthase, EC 2.5.1.10
   Geranyldiphosphate + Isopentenyldiphosphate → Farnesyldiphosphate + PPi + H+  (cytosol)
   Genes: gva:HMPREF0424_0690

4. Trans,Trans-Farnesyl-Diphosphate:Isopentenyl-Diphosphate Farnesyltranstransferase, EC 2.5.1.29
   Isopentenyldiphosphate + Farnesyldiphosphate → Geranylgeranyl diphosphate + PPi + H+  (cytosol)
   Genes: gva:HMPREF0424_0690

5. Isopentenylpyrophosphate Isomerase, EC 5.3.3.2
   Isopentenyldiphosphate ⇌ DMAPP  (cytosol)
   Genes: gva:HMPREF0424_0314

6. (E)-4-hydroxy-3-methylbut-2-en-1-yl diphosphate reductase, EC 1.17.1.2
   NADPH + H+ + 1-Hydroxy-2-methyl-2-butenyl 4-diphosphate → H2O + NADP + Isopentenyldiphosphate  (cytosol)
   Genes: tfr:BR63_04245

7. Di-Trans,Poly-Cis-Decaprenyl-Diphosphate:Isopentenyl-Diphosphate, EC 2.5.1.31
   7 Isopentenyldiphosphate + trans,trans,cis-Geranylgeranyl diphosphate → Bactoprenyl diphosphate + 7 PPi + 7 H+  (cytosol)
   Genes: gvg:HMPREF0421_20508

8. Atp:(R)-5-Diphosphomevalonate Carboxy-Lyase (Adding Atp; Isopentenyl-Diphosphate-Forming), EC 4.1.1.33
   5-diphosphomevalonate + ATP → Isopentenyldiphosphate + ADP + Phosphate + CO2  (cytosol)
   Genes: gva:HMPREF0424_0313

9. Hydroxymethylglutaryl-Coa Reductase, EC 1.1.1.88
   Mevalonic acid + 2 NAD + CoA ⇌ 2 NADH + 2 H+ + HMG-CoA  (cytosol)
   Genes: gva:HMPREF0424_0360

Genes: gvg:HMPREF0421_20508, tfr:BR63_04245, gva:HMPREF0424_0313, gva:HMPREF0424_0360, gva:HMPREF0424_0690, gva:HMPREF0424_0314

Subsystem: Terpenoid backbone biosynthesis